Folate Metabolism in Limosilactobacillus reuteri
Subsystem of Lreu_LR4 (Lactobacillus_reuteri_MM41A_GEM), a genome-scale metabolic model of Limosilactobacillus reuteri. It holds 11 reactions and 15 genes.
The model file names no subsystems; reactions are grouped by the subsystem or pathway that their identifiers have in BiGG, VMH, KEGG or MetaCyc, so a group may be only a fragment of its pathway.

- 7,8-Dihydrofolate + NADP+ <-> Folate + H+ + NADPH in the cytosol. dihydrofolate reductase, encoded by DKZ21_04105.
- ATP + Formate + 5,6,7,8-Tetrahydrofolate -> 10-Formyltetrahydrofolate + ADP + Phosphate in the cytosol. Formate-tetrahydrofolate ligase (EC 6.3.4.3), encoded by DKZ21_06445. Rhea 20221, 20222; KEGG R00943; MetaNetX MNXR99672.
- H2O + 5,10-Methenyltetrahydrofolate <-> 10-Formyltetrahydrofolate + H+ in the cytosol. Methenyltetrahydrofolate cyclohydrolase (EC 3.5.4.9), encoded by DKZ21_01435. Rhea 23700, 23701; KEGG R01655; MetaNetX MNXR101748.
- Glycine + NAD+ + 5,6,7,8-Tetrahydrofolate -> CO2 + 5,10-Methylenetetrahydrofolate + NADH + Ammonium in the cytosol. Glycine Cleavage System (EC 1.4.4.2, 1.8.1.4, 2.1.2.10), encoded by DKZ21_02955 and b2904_missing and b2903_missing and b2905_missing. Rhea 27758, 27759; KEGG R01221; MetaNetX MNXR100330.
- 5,10-Methylenetetrahydrofolate + NADP+ <-> 5,10-Methenyltetrahydrofolate + NADPH in the cytosol. Methylenetetrahydrofolate dehydrogenase (NADP) (EC 1.5.1.5), encoded by DKZ21_01435. Rhea 22812, 22813; KEGG R01220; MetaNetX MNXR101749.
- H2O + 5,10-Methenyltetrahydrofolate -> 5-Formyltetrahydrofolate + H+ in the cytosol. Tetrahydrofolate aminomethyltransferase (EC 2.1.2.10), encoded by DKZ21_07140. Rhea 34767, 34768; KEGG R02300; MetaNetX MNXR99614.
- 5-Formyltetrahydrofolate + ATP -> ADP + 5,10-Methenyltetrahydrofolate + Phosphate in the cytosol. 5 formyltetrahydrofolate cyclo ligase (EC 6.3.3.2), encoded by DKZ21_01000 or DKZ21_01525.
- 2 Amino 4 hydroxy 6 hydroxymethyl 7 8 dihydropteridine + ATP -> 2 Amino 4 hydroxy 6 hydroxymethyl 7 8 dihydropteridine diphosphate + AMP + H+ in the cytosol. 2-amino-4-hydroxy-6-hydroxymethyldihydropteridine diphosphokinase, encoded by DKZ21_07845 or DKZ21_07850. MetaNetX MNXR100693.
- 2 Amino 4 hydroxy 6 hydroxymethyl 7 8 dihydropteridine diphosphate + 4-Aminobenzoate -> Dihydropteroate + Diphosphate in the cytosol. Dihydropteroate synthase (EC 2.5.1.15), encoded by DKZ21_07830. Rhea 19949, 19950; KEGG R03067; MetaNetX MNXR97439.
- ATP + L-Glutamate + 5,6,7,8-Tetrahydrofolate <-> ADP + H+ + Phosphate + Tetrahydrofolyl Glu 2 in the cytosol. TetrahydrofolateL glutamate gamma ligase  ADP forming (EC 6.3.2.17), encoded by DKZ21_07840 or DKZ21_05190. MetaNetX MNXR104808.
- 2-Amino-4-hydroxy-6-(erythro-1,2,3-trihydroxypropyl)dihydropteridine triphosphate [cytosol] + 2 H2O [cytosol] -> Dihydroneopterin [default] + H+ [cytosol] + Phosphate [cytosol] + Diphosphate [cytosol]. Unk 49, no gene assigned.

Genes: DKZ21_04105, DKZ21_07830, DKZ21_01000, DKZ21_01525, DKZ21_06445, DKZ21_02955, b2904_missing, b2903_missing, b2905_missing, DKZ21_07845, DKZ21_07850, DKZ21_01435, DKZ21_07140, DKZ21_07840, DKZ21_05190